Glycolysis / Gluconeogenesis in an organism or community that the file does not name
Subsystem of Aliivibrio_sp_A13_bc59_testmultiplegenomes (TheMEMOLab/SalmonMicrobialGenomeAtlas_SMGA), a genome-scale metabolic model of an organism or community that the file does not name. It holds 17 reactions and 28 genes.
The model file names no subsystems; reactions are grouped by the subsystem or pathway that their identifiers have in BiGG, VMH, KEGG or MetaCyc, so a group may be only a fragment of its pathway.

1. ATP oxaloacetate carboxy lyase transphosphorylatingphosphoenolpyruvate forming, EC 4.1.1.49
   ATP + Oxaloacetate → ADP + CO2 + Phosphoenolpyruvate  (cytosol)
   Genes: Aliivibrio_sp._A13_bc59__testmultiplegenomes.RAST.CDS.2225

2. ATP pyruvate 2 O phosphotransferase, EC 2.7.1.40
   H+ + ADP + Phosphoenolpyruvate → ATP + Pyruvate  (cytosol)
   Genes: Aliivibrio_sp._A13_bc59__testmultiplegenomes.RAST.CDS.4102 or Aliivibrio_sp._A13_bc59__testmultiplegenomes.RAST.CDS.1999

3. pyruvate thiamin diphosphate acetaldehydetransferase decarboxylating, EC 1.2.4.1, 2.2.1.6, 4.1.1.1
   H+ + Pyruvate + Thiamine diphosphate → CO2 + Hydroxy ethyl Thiamin diphosphate  (cytosol)
   Genes: ((Aliivibrio_sp._A13_bc59__testmultiplegenomes.RAST.CDS.2003 or Aliivibrio_sp._A13_bc59__testmultiplegenomes.RAST.CDS.2302) and (Aliivibrio_sp._A13_bc59__testmultiplegenomes.RAST.CDS.2303 or Aliivibrio_sp._A13_bc59__testmultiplegenomes.RAST.CDS.2002)) or Aliivibrio_sp._A13_bc59__testmultiplegenomes.RAST.CDS.2718

4. R03270, EC 1.2.4.1
   Hydroxy ethyl Thiamin diphosphate + Lipoamide → Thiamine diphosphate + S-Acetyldihydrolipoamide  (cytosol)
   Genes: Aliivibrio_sp._A13_bc59__testmultiplegenomes.RAST.CDS.2718

5. acetyl CoA enzyme N6 dihydrolipoyllysine S acetyltransferase, EC 2.3.1.12
   Coenzyme A + S-Acetyldihydrolipoamide → Acetyl-CoA + Dihydrolipoamide  (cytosol)
   Genes: Aliivibrio_sp._A13_bc59__testmultiplegenomes.RAST.CDS.2719

6. 2 phospho D glycerate hydro lyase phosphoenolpyruvate forming, EC 4.2.1.11
   D-Glycerate 2-phosphate ⇌ H2O + Phosphoenolpyruvate  (cytosol)
   Genes: Aliivibrio_sp._A13_bc59__testmultiplegenomes.RAST.CDS.1795

7. ethanol NAD plus oxidoreductase, EC 1.1.1.1, 1.1.1.71
   Nicotinamide adenine dinucleotide + Ethanol ⇌ H+ + Nicotinamide adenine dinucleotide - reduced + Acetaldehyde  (cytosol)
   Genes: Aliivibrio_sp._A13_bc59__testmultiplegenomes.RAST.CDS.686 or Aliivibrio_sp._A13_bc59__testmultiplegenomes.RAST.CDS.500 or Aliivibrio_sp._A13_bc59__testmultiplegenomes.RAST.CDS.3242 or Aliivibrio_sp._A13_bc59__testmultiplegenomes.RAST.CDS.3245 or Aliivibrio_sp._A13_bc59__testmultiplegenomes.RAST.CDS.773

8. Acetaldehyde NAD plus oxidoreductase, EC 1.2.1.3, 1.2.1.5
   H2O + Nicotinamide adenine dinucleotide + Acetaldehyde → 2 H+ + Nicotinamide adenine dinucleotide - reduced + Acetate  (cytosol)
   Genes: Aliivibrio_sp._A13_bc59__testmultiplegenomes.RAST.CDS.683 or Aliivibrio_sp._A13_bc59__testmultiplegenomes.RAST.CDS.1416

9. Acetate CoA ligase AMP forming, EC 6.2.1.1
   ATP + Coenzyme A + Acetate → H+ + Diphosphate + AMP + Acetyl-CoA  (cytosol)
   Genes: Aliivibrio_sp._A13_bc59__testmultiplegenomes.RAST.CDS.2124

10. Acetaldehyde NADP plus oxidoreductase, EC 1.2.1.3, 1.2.1.4, 1.2.1.5
   H2O + Nicotinamide adenine dinucleotide phosphate + Acetaldehyde → 2 H+ + Nicotinamide adenine dinucleotide phosphate - reduced + Acetate  (cytosol)
   Genes: Aliivibrio_sp._A13_bc59__testmultiplegenomes.RAST.CDS.358 or Aliivibrio_sp._A13_bc59__testmultiplegenomes.RAST.CDS.252

11. alpha D Glucose 1 phosphate 1 6 phosphomutase, EC 5.4.2.2, 5.4.2.5
   D-Glucose 1-phosphate ⇌ D-Glucose 6-phosphate  (cytosol)
   Genes: Aliivibrio_sp._A13_bc59__testmultiplegenomes.RAST.CDS.389

12. D glyceraldehyde 3 phosphate aldose ketose isomerase, EC 5.3.1.1
   Glyceraldehyde 3-phosphate ⇌ Dihydroxyacetone phosphate  (cytosol)
   Genes: Aliivibrio_sp._A13_bc59__testmultiplegenomes.RAST.CDS.2515

13. D glyceraldehyde 3 phosphate NAD plus oxidoreductase phosphorylating, EC 1.2.1.12, 1.2.1.59
   Phosphate + Nicotinamide adenine dinucleotide + Glyceraldehyde 3-phosphate ⇌ H+ + Nicotinamide adenine dinucleotide - reduced + 3-Phospho-D-glyceroyl phosphate  (cytosol)
   Genes: Aliivibrio_sp._A13_bc59__testmultiplegenomes.RAST.CDS.493 or Aliivibrio_sp._A13_bc59__testmultiplegenomes.RAST.CDS.2110

14. ATP 3 phospho D glycerate 1 phosphotransferase, EC 2.7.2.3
   ATP + 3-Phospho-D-glycerate ⇌ ADP + 3-Phospho-D-glyceroyl phosphate  (cytosol)
   Genes: Aliivibrio_sp._A13_bc59__testmultiplegenomes.RAST.CDS.1863

15. 2 Phospho D glycerate 2 3 phosphomutase, EC 5.4.2.1, 5.4.2.11, 5.4.2.12
   D-Glycerate 2-phosphate ⇌ 3-Phospho-D-glycerate  (cytosol)
   Genes: Aliivibrio_sp._A13_bc59__testmultiplegenomes.RAST.CDS.2510

16. D glucose 1 epimerase, EC 5.1.3.3
   D-Glucose ⇌ glc_bD  (cytosol)
   Genes: Aliivibrio_sp._A13_bc59__testmultiplegenomes.RAST.CDS.3683

17. beta D Glucose 6 phosphate ketol isomerase, EC 5.3.1.9
   Beta D glucose 6 phosphate ⇌ D-Fructose 6-phosphate  (cytosol)
   Genes: Aliivibrio_sp._A13_bc59__testmultiplegenomes.RAST.CDS.2608